Nicotinate and nicotinamide metabolism in Borreliella bavariensis
Subsystem of 664662.50 (emmamglass/PATHGENN), a genome-scale metabolic model of Borreliella bavariensis. It holds 6 reactions and 7 genes.
The model file names no subsystems; reactions are grouped by the subsystem or pathway that their identifiers have in BiGG, VMH, KEGG or MetaCyc, so a group may be only a fragment of its pathway.
Identifiers like smf:Smon_0517 are KEGG genes, often of other species, which seem to stand in for this genome's matching genes.

1. ATP:N-ribosylnicotinamide 5'-phosphotransferase, EC 2.7.1.22
   N-Ribosylnicotinamide + ATP <-> ADP + H+ + Nicotinamide ribonucleotide  (cytosol)
   Genes: smf:Smon_0517

2. Atp:Nicotinamide-Nucleotide Adenylyltransferase, Nucleus, EC 2.7.7.1, 2.7.7.18
   Nicotinamide ribonucleotide + ATP <-> NAD + PPi  (cytosol)
   Genes: smf:Smon_0517 or bga:BG0806 or bdq:CIK05_15660

3. Atp:Nicotinamide-Nucleotide Adenylyltransferase, Nucleus, EC 2.7.7.1, 2.7.7.18
   Nicotinate ribonucleotide + ATP -> Deamido-NAD + PPi  (cytosol)
   Genes: smf:Smon_0517 or bga:BG0806 or bdq:CIK05_15660

4. Nad(+) Synthase (Glutamine-Hydrolysing), EC 6.3.5.1
   H2O + ATP + L-Glutamine + Deamido-NAD -> NAD + PPi + AMP + L-Glutamate + 2 H+  (cytosol)
   Genes: bga:BG0531

5. Rxnbwi-19.X, EC 2.7.1.23
   ATP + NAD <-> NADP + ADP + H+  (cytosol)
   Genes: bga:BG0314

6. Nicotinate Phosphoribosyltransferase, EC 2.4.2.11
   PPi + Nicotinate ribonucleotide <-> Niacin + PRPP  (cytosol)
   Genes: aaxa:NCTC10138_01451 or bga:BG0657